Phenylalanine metabolism in Homo sapiens
Subsystem of blankName (saracardoso/Metabolic_Models), a genome-scale metabolic model of Homo sapiens. It holds 6 reactions and 3 genes.

1. Phenylalanine Transaminase, Mitochondrial (MAR01616), EC 2.6.1.58
   AKG + phenylalanine ⇌ glutamate + phenylpyruvate  (mitochondria)
   Genes: GOT2 or TAT

2. Formation of Phenyl-Lactate (MAR09936), EC 1.1.1.28
   NAD+ + Phenyllactate → H+ + NADH + phenylpyruvate  (cytosol) Closed in the default model.

3. Hydroxylation of 3- (3-Hydroxyphenyl)Propionate (MAR09971), EC 3.1.1.4
   H+ + NADPH + O2 + 3-(3-Hydroxy-Phenyl)Propionate → H2O + NADP+ + 3-(3-Hydroxy-Phenyl)Propionate Hydroxy Derivative  (cytosol)
   Evidence: PMID 11375750

4. Glucuronidation of 3- (3-Hydroxyphenyl)Propionate Hydroxy Derivative (MAR10443)
   UDP-glucuronate + 3-(3-Hydroxy-Phenyl)Propionate Hydroxy Derivative → H+ + UDP + 3-(3-Hydroxy-Phenyl)Propionate Hydroxy Derivative Glucuronide  (cytosol)
   Evidence: PMID 11375750

5. Phenylacetate Coenzyme A Ligase, Mitochondrial (MAR11295)
   ATP + CoA + phenylacetate → AMP + PPi + phenylacetyl-CoA  (mitochondria) Closed in the default model.

6. Glycine-N-Acetyltransferase (MAR10459)
   glycine + phenylacetyl-CoA → CoA + H+ + phenylacetylglycine  (mitochondria)
   Genes: GLYAT
   Evidence: PMID 18854818, 21591676 Closed in the default model.